One subsystem of Gut microbiome atlas model msp_0194, a genome-scale metabolic model of [Clostridium] sp. 42 12 & CAG:75 (metagenomic species pangenome msp_0194): 18 reactions.
The model file names no subsystems; reactions are grouped by the subsystem or pathway that their identifiers have in BiGG, VMH, KEGG or MetaCyc, so a group may be only a fragment of its pathway.

1. L-Serine hydro-lyase (adding indoleglycerol-phosphate), EC 4.2.1.20
   L-Serine + indol -> H2O + L-Tryptophan  (cytosol)

2. L-Arogenate hydro-lyase (decarboxylating), EC 4.2.1.51, 4.2.1.91
   H+ + Pretyrosine -> H2O + CO2 + L-Phenylalanine  (cytosol)

3. Phosphoenolpyruvate:D-erythrose-4-phosphate, EC 2.5.1.54, 4.1.2.15
   H2O + Phosphoenolpyruvate + D-Erythrose4-phosphate -> Phosphate + H+ + DAHP  (cytosol)

4. 2-Dehydro-3-deoxy-D-arabino-heptonate 7-phosphate phosphate-lyase, EC 4.2.3.4, 4.6.1.3
   DAHP -> Phosphate + H+ + 5-Dehydroquinate  (cytosol)

5. 3-Dehydroquinate hydro-lyase, EC 4.2.1.10
   5-Dehydroquinate -> H2O + 3-Dehydroshikimate  (cytosol)

6. Shikimate:NADP+ 5-oxidoreductase, EC 1.1.1.25, 1.1.1.282
   NADP + Shikimate <-> NADPH + H+ + 3-Dehydroshikimate  (cytosol)

7. (1S,2R)-1-C-(indol-3-yl)glycerol 3-phosphate, EC 4.1.2.8, 4.2.1.20
   Glyceraldehyde3-phosphate + indol -> Indoleglycerol phosphate  (cytosol)

8. ATP:shikimate 3-phosphotransferase, EC 2.7.1.71
   ATP + Shikimate -> ADP + 3-phosphoshikimate  (cytosol)

9. Phosphoenolpyruvate:3-phosphoshikimate, EC 2.5.1.19
   Phosphoenolpyruvate + 3-phosphoshikimate <-> Phosphate + H+ + 5-O--1-Carboxyvinyl-3-phosphoshikimate  (cytosol)

10. 5-O-(1-Carboxyvinyl)-3-phosphoshikimate phosphate-lyase, EC 4.2.3.5
   5-O--1-Carboxyvinyl-3-phosphoshikimate -> Phosphate + H+ + Chorismate  (cytosol)

11. Chorismate pyruvate-lyase (amino-accepting), EC 4.1.3.27
   NH3 + Chorismate -> H2O + Pyruvate + H+ + Anthranilate  (cytosol)

12. N-(5-Phospho-D-ribosyl)anthranilate:pyrophosphate, EC 2.4.2.18
   Anthranilate + PRPP -> PPi + N-5-phosphoribosyl-anthranilate  (cytosol)

13. N-(5-Phospho-beta-D-ribosyl)anthranilate ketol-isomerase, EC 5.3.1.24
   N-5-phosphoribosyl-anthranilate <-> 1-(2-carboxyphenylamino)-1-deoxyribulose 5-phosphate  (cytosol)

14. 1-(2-Carboxyphenylamino)-1-deoxy-D-ribulose-5-phosphate, EC 4.1.1.48
   H+ + 1-(2-carboxyphenylamino)-1-deoxyribulose 5-phosphate -> H2O + CO2 + Indoleglycerol phosphate  (cytosol)

15. Chorismate pyruvate-lyase (amino-accepting), EC 4.1.3.27
   L-Glutamine + Chorismate -> Pyruvate + L-Glutamate + H+ + Anthranilate  (cytosol)

16. Chorismate pyruvatemutase, EC 5.4.99.5
   Chorismate -> Prephenate  (cytosol)

17. Prephenate hydro-lyase (decarboxylating), EC 4.2.1.51, 4.2.1.91
   H+ + Prephenate -> H2O + CO2 + Phenylpyruvate  (cytosol)

18. Prephenate:NAD+ oxidoreductase(decarboxylating), EC 1.3.1.12, 1.3.1.43, 1.3.1.52
   NAD + Prephenate -> NADH + CO2 + p-hydroxyphenylpyruvate  (cytosol)

Subsystem: Phenylalanine, tyrosine and tryptophan biosynthesis